One subsystem of SRR9206346.asm1 (Gibbons-Lab/2021_microbiome_course_data), a genome-scale metabolic model of an organism or community that the file does not name: 7 reactions and 4 genes.
The model file names no subsystems; reactions are grouped by the subsystem or pathway that their identifiers have in BiGG, VMH, KEGG or MetaCyc, so a group may be only a fragment of its pathway.

1. Transport by Glut-5 Transporter into Extracellular Space
   D-Glucarate [extracellular space] ⇌ D-Glucarate [cytosol]

2. Glycerophosphodiester phosphodiesterase (Glycerophosphocholine)
   Sn-Glycero-3-phosphocholine + H2O → Choline + Glycerol 3-phosphate + H+  (extracellular space)
   Genes: k141_24_55 or k141_49_16

3. Glycerophosphodiester phosphodiesterase (Glycerophosphoethanolamine)
   Glycerophosphoglycerol + H2O → Glycerol 3-phosphate + Glycerol + H+  (extracellular space)
   Genes: k141_24_55 or k141_49_16

4. Glycerophosphodiester phosphodiesterase (Glycerophosphoserine)
   Glycerophosphoserine + H2O → Glycerol 3-phosphate + H+ + L-Serine  (extracellular space)
   Genes: k141_24_55 or k141_49_16

5. Glycerophosphodiester phosphodiesterase (Glycerophosphoglycerol)
   Glycerophosphoglycerol [extracellular space] + H2O [cytosol] → Glycerol 3-phosphate [cytosol] + Glycerol [cytosol] + H+ [cytosol]
   Genes: k141_24_55 or k141_49_16

6. Glycerol kinase (reversible)
   ATP + Glycerol → ADP + Glycerol 3-phosphate + H+  (cytosol)
   Genes: k141_49_76

7. NAD diphosphatase, peroxisomal
   H2O + NAD+ ⇌ AMP + NMN + 2 H+  (cytosol)
   Genes: k141_72_160

Subsystem: Lipid Metabolism